SRR22360825_bin.2 (ParkinsonLab/Chicken_microbiome): bile acids 3-O-epimerization
Organism: an organism or community that the file does not name
4 reactions and 1 gene.

1. 3alpha-Hydroxy-5beta-cholanate:NAD+ oxidoreductase, EC 1.1.1.52
   NAD + Lithocholate <-> H+ + NADH + 3-Oxo-5beta-cholanate  (cytosol)
   Genes: k141_158230_3318_4760

2. 3,7,12-trioxo-5beta-cholanate dehydrogenase, EC 1.1.1.52
   NAD + Cholate <-> H+ + NADH + (5beta,7alpha,12alpha)-7,12-dihydroxy-3-oxocholan-24-oate  (cytosol)
   Genes: k141_158230_3318_4760

3. 3alpha-hydroxycholanate dehydrogenase (NAD+) utilizing DCA, EC 1.1.1.52
   NAD + Deoxycholate <-> H+ + NADH + (5beta,12alpha)-12-hydroxy-3-oxocholan-24-oate  (cytosol)
   Genes: k141_158230_3318_4760

4. 3-alpha hydroxysteroid dehydrogenase, NAD+ dependent, EC 1.1.1.52
   NAD [cytosol] + Cholate [extracellular space] <-> H+ [cytosol] + NADH [cytosol] + (5beta,7alpha,12alpha)-7,12-dihydroxy-3-oxocholan-24-oate [extracellular space]
   Genes: k141_158230_3318_4760